One subsystem of 584657.9 (emmamglass/ProbioticsAndWomensHealth), a genome-scale metabolic model of Intrasporangium chromatireducens Q5-1: 6 reactions and 13 genes.
The model file names no subsystems; reactions are grouped by the subsystem or pathway that their identifiers have in BiGG, VMH, KEGG or MetaCyc, so a group may be only a fragment of its pathway.
Gene identifiers with a prefix, such as vma:VAB18032_19675, appear to be sequence matches in KEGG and can belong to other species.

1. L-Galactose:Nad+ 1-Oxidoreductase, EC 1.1.1.122, 1.1.1.316
   L-Galactose + NAD ⇌ L-Galactono-1,4-lactone + NADH + H+  (cytosol)
   Genes: vma:VAB18032_19675 or ase:ACPL_4160

2. L-ascorbate 6-phosphate lactonase, EC 3.1.1.-
   L-Ascorbate 6-phosphate + H2O ⇌ 3-keto-L-gulonate-6-phosphate  (cytosol)
   Genes: chit:FW415_18370 or pbor:BSF38_01738

3. D-Glucuronolactone:NAD+ oxidoreductase, EC 1.2.1.3
   Glucurone + 2 H2O + NAD ⇌ D-Glucarate + NADH + 3 H+  (cytosol)
   Genes: nml:Namu_1348 or rop:ROP_pROB02-01220 or ica:Intca_1221 or mauu:NCTC10437_04807 or ica:Intca_2146 or gob:Gobs_1939 or msa:Mycsm_04699

4. L-Gulono-1,4-lactone lactonohydrolase, EC 3.1.1.17, 3.1.1.25
   L-Gulonolactone + H2O ⇌ Gulonate + H+  (cytosol)
   Genes: gbr:Gbro_2991

5. L-Gulono-1,4-Lactone:Oxygen 2-Oxidoreductase, EC 1.1.3.8
   O2 + L-Gulonolactone → L-xylo-Hexulonolactone + H2O2  (cytosol)
   Genes: riv:Riv7116_6302

6. rxn00449, EC 1.1.3.8
   L-Ascorbate + H+ ⇌ L-xylo-Hexulonolactone  (cytosol)
   Genes: riv:Riv7116_6302

Subsystem: Ascorbate and aldarate metabolism